Cardiolipin Biosynthesis CL(14:1(11Z)/22:0/14:1(9Z)/22:0) (SMP0009476, PW010334)

Organism: Saccharomyces cerevisiae
Category: Metabolic

Description
The biosynthesis of cardiolipin (CL) begins in the endoplasmic reticulum. Glycerone phosphate interacts with an NADPH resulting in the release of NADP and glycerol 3-phosphate. Glycerol 3-phosphate reacts with glycerol-3-phosphate O-acyltransferase resulting in the release of 1-acyl-sn-glycerol 3-phosphate (lysophosphatidic acid or LysoPA). The resulting compound reacts with an acyl-CoA via lysophosphatidate acyltransferase, resulting in the release of a phosphatidic acid (PA or 1,2-diacyl-sn-glycerol 3-phosphate). Phosphatidic acid is transported to the mitochondrial outer membrane. Once in, it gets transported into the mitochondrial inner membrane. The phosphatidic acid reacts with cytidine triphosphate through a phosphatidate cytidyltransferase resulting in the release of a CDP-diacylglycerol (CDP-DG). The resulting compound reacts with a glycerol 3-phosphate through a CDP-diacylglycerol-glycerol-3-phosphate 3-phosphatidyltransferase resulting in the release of cytidine monophosphate and phosphatidylglycerophosphate (PGP). PGP reacts with phosphatidylglycerophosphatase GEP4 resulting in the release of phosphatidylglycerol (PG). PG reacts with a CDP-DG through a cardiolipin synthase resulting in the release of CL and cytidine monophosphate. Cardiolipin remodelling begins with the removal of an acyl chain to form 1-monolysocardiolipin (1-MLCL) via the lipase Cld1p. This is followed by the enzyme Taz1p transferring an acyl chain from a phospholipid (e.g. phosphatidylcholine) to reform cardiolipin.

Proteins
Glycerol-3-phosphate O-acyltransferase 2 (GPT2, P36148); Glycerol-3-phosphate O-acyltransferase 1 (SCT1, P32784); acyl-CoA:lyso-phospholipid acyltransferase (ALE1, Q08548); Probable 1-acyl-sn-glycerol-3-phosphate acyltransferase (SLC1, P33333); Lipase 4 (TGL4, P36165); Lysophosphatidic acid:oleoyl-CoA acyltransferase 1 (LOA1, Q06508); Lipase 5 (TGL5, Q12043); CDP-diacylglycerol--glycerol-3-phosphate 3-phosphatidyltransferase (PGS1, P25578); Phosphatidate cytidylyltransferase, mitochondrial (TAM41, P53230); Phosphatidylglycerophosphatase GEP4, mitochondrial (GEP4, P38812); Protein UPS1, mitochondrial (UPS1, Q05776); Mitochondrial distribution and morphology protein 34 (MDM34, P53083); Phosphatidate cytidylyltransferase (CDS1, P38221); Mitochondrial distribution and morphology protein 35 (MDM35, O60200); Maintenance of mitochondrial morphology protein 1 (MMM1, P41800); Mitochondrial distribution and morphology protein 10 (MDM10, P18409); Mitochondrial distribution and morphology protein 12 (MDM12, Q92328); Cardiolipin synthase (CMP-forming) (CRD1, Q07560); lipase Cldp1 (CENPK1137D_3078, N1P9W4); transacylase Taz1p (CENPK1137D_1833, N1NWI7)

Metabolites
(2E)-Hexadecenoyl-CoA; 1-MLCL(0:0/16:0/16:0/16:0); 1-palmitoylglycerol 3-phosphate; 2-MLCL(16:0/16:0/16:0/0:0); CDP-DG(14:1(11Z)/22:0); CDP-DG(14:1(9Z)/22:0); CL(14:1(11Z)/22:0/14:1(9Z)/22:0); Coenzyme A; Cytidine monophosphate; Cytidine triphosphate; Glycerol 3-phosphate; Glycerone phosphate; Hydrogen Ion; NADP; NADPH; PA(14:1(11Z)/22:0); PG(14:1(11Z)/22:0); PGP(14:1(11Z)/22:0); Palmityl-CoA; Phosphate; Pyrophosphate; Water

Steps
1. Hydrogen Ion + Glycerone phosphate + NADPH => NADP + Glycerol 3-phosphate
2. (2E)-Hexadecenoyl-CoA + Glycerol 3-phosphate => Coenzyme A + 1-palmitoylglycerol 3-phosphate; catalysed by Glycerol-3-phosphate O-acyltransferase (GPT2, SCT1)
3. Palmityl-CoA + 1-palmitoylglycerol 3-phosphate => Coenzyme A + PA(14:1(11Z)/22:0); catalysed by oleoyl-CoA: lysophosphatidate acyltransferase (LOA1, ALE1, TGL4, SLC1, TGL5)
4. Transport: PA(14:1(11Z)/22:0) [Mitochondrial Outer Membrane] => PA(14:1(11Z)/22:0) [Inner Membrane]; transporter: Ups1/Mdm35p heterodimer (UPS1, MDM35)
5. Transport: PA(14:1(11Z)/22:0) [Endoplasmic Reticulum] => PA(14:1(11Z)/22:0) [Mitochondrial Outer Membrane]; transporter: ERMES COMPLEX (MMM1, MDM12, MDM10, MDM34)
6. Cytidine triphosphate + Hydrogen Ion + PA(14:1(11Z)/22:0) => CDP-DG(14:1(11Z)/22:0) + Pyrophosphate; catalysed by Phosphatidate cytidylyltransferase (CDS1, TAM41); EC 2.7.7.41
7. CDP-DG(14:1(11Z)/22:0) + Glycerol 3-phosphate => Cytidine monophosphate + PGP(14:1(11Z)/22:0) + Hydrogen Ion; catalysed by CDP-diacylglycerol--glycerol-3-phosphate 3-phosphatidyltransferase (PGS1); EC 2.7.8.5
8. Water + PGP(14:1(11Z)/22:0) => PG(14:1(11Z)/22:0) + Phosphate; catalysed by Phosphatidylglycerophosphatase GEP4, mitochondrial (GEP4); EC 3.1.3.27
9. PG(14:1(11Z)/22:0) + CDP-DG(14:1(9Z)/22:0) => Cytidine monophosphate + Hydrogen Ion + CL(14:1(11Z)/22:0/14:1(9Z)/22:0); catalysed by Cardiolipin synthase (CMP-forming) (CRD1); EC 2.7.8.41
10. CL(14:1(11Z)/22:0/14:1(9Z)/22:0) => CL(14:1(11Z)/22:0/14:1(9Z)/22:0) (the change is not specified)
11. CL(14:1(11Z)/22:0/14:1(9Z)/22:0) => 1-MLCL(0:0/16:0/16:0/16:0); catalysed by lipase Cldp1 (CENPK1137D_3078)
12. 1-MLCL(0:0/16:0/16:0/16:0) => 2-MLCL(16:0/16:0/16:0/0:0)
13. 2-MLCL(16:0/16:0/16:0/0:0) => 2-MLCL(16:0/16:0/16:0/0:0) (the change is not specified)
14. 2-MLCL(16:0/16:0/16:0/0:0) => CL(14:1(11Z)/22:0/14:1(9Z)/22:0); catalysed by transacylase Taz1p (CENPK1137D_1833)